Cofactor and Prosthetic Group Biosynthesis in Alkalilimnicola ehrlichii MLHE-1
Subsystem of KBase model GCF_000014785.1, a genome-scale metabolic model of Alkalilimnicola ehrlichii MLHE-1. It holds 4 reactions and 6 genes.
The model file names no subsystems; reactions are grouped by the subsystem or pathway that their identifiers have in BiGG, VMH, KEGG or MetaCyc, so a group may be only a fragment of its pathway.

reaction | equation | compartment | EC | gene rule | PMID
Biotin synthase | S-Adenosyl-L-methionine + S + Dethiobiotin → L-Methionine + H+ + BIOT + 5'-Deoxyadenosine | cytosol | 2.8.1.6 | MLG_RS12315 | -
2C-methyl-D-erythritol 2,4 cyclodiphosphate dehydratase | NADH + H+ + 2-C-methyl-D-erythritol2-4-cyclodiphosphate → H2O + NAD + 1-Hydroxy-2-methyl-2-butenyl 4-diphosphate | cytosol | - | MLG_RS07455 | -
thiazole phosphate synthesis | ATP + L-Tyrosine + L-Cysteine + 1-deoxy-D-xylulose5-phosphate → H2O + CO2 + PPi + AMP + L-Alanine + 2 H+ + 4-Methyl-5--2-phosphoethyl-thiazole + 4-Hydroxy-benzylalcohol | cytosol | - | MLG_RS03215 and MLG_RS00185 and MLG_RS07215 and MLG_RS00180 | -
S-adenosylmethione:2-demethylmenaquinone methyltransferase | S-Adenosyl-L-methionine + 2-Demethylmenaquinone 8 → S-Adenosyl-homocysteine + H+ + Menaquinone 8 | cytosol | - | - | -